Glycine, serine and threonine metabolism in Haemophilus ducreyi (strain 35000HP / ATCC 700724)
Subsystem of Path2Models BMID000000140586, a genome-scale metabolic model of Haemophilus ducreyi (strain 35000HP / ATCC 700724). It holds 16 reactions and 18 genes.
The model assigns no subsystems; reactions are grouped by the KEGG pathway of their KEGG reaction, so a group may be only a fragment of its pathway. Arrows are two-way because the pipeline did not curate directions.

- 2-oxoglutarate + L-2,4-diazaniumylbutyrate ⇌ L-aspartate 4-semialdehyde + L-glutamate in the intracellular. L-2,4-diaminobutyrate:2-oxoglutarate 4-aminotransferase (EC 2.6.1.-, 2.6.1.76), encoded by HD0729 or MetaCyc_GH5F_665_MONOMER. KEGG R06977.
- H(+) + 4-phosphonato-L-aspartic acid(2-) + NADPH ⇌ L-aspartate 4-semialdehyde + NADP(+) + phosphate in the intracellular. L-Aspartate-4-semialdehyde:NADP+ oxidoreductase (phosphorylating) (EC 1.2.1.11), encoded by HD0847 or MetaCyc_GH5F_341_MONOMER or MetaCyc_GH5F_773_MONOMER. KEGG R02291.
- H(+) + L-aspartate 4-semialdehyde + NADPH ⇌ L-homoserine zwitterion + NADP(+) in the intracellular. L-homoserine:NADP+ oxidoreductase (EC 1.1.1.3), no gene assigned. KEGG R01775.
- 2-oxoglutarate + O-phospho-L-serine ⇌ 3-phospho-hydroxypyruvate + L-glutamate in the intracellular. 3-Phosphoserine:2-oxoglutarate aminotransferase (EC 2.6.1.52), encoded by HD1382 or MetaCyc_GH5F_1252_MONOMER. KEGG R04173.
- H(+) + NADH(2-) + 3-phospho-hydroxypyruvate ⇌ 3-phospho-D-glycerate + NAD(+) in the intracellular. 3-Phospho-D-glycerate:NAD+ 2-oxidoreductase (EC 1.1.1.95), no gene assigned. KEGG R01513.
- 3-phospho-D-glycerate ⇌ 2-phospho-D-glycerate in the intracellular. 2-Phospho-D-glycerate 2,3-phosphomutase (EC 5.4.2.1, 5.4.2.4), encoded by HD1659 or MetaCyc_GH5F_1498_MONOMER. KEGG R01518.
- H(+) + NADH(2-) + lipoylprotein ⇌ dihydrolipoylprotein + NAD(+) in the intracellular. dihydrolipoylprotein:NAD+ oxidoreductase (EC 1.8.1.4), encoded by HD1623. KEGG R03815.
- 2 H(+) + NADH(2-) + L-2-amino-3-oxobutanoate ⇌ L-threonine zwitterion + NAD(+) in the intracellular. L-threonine:NAD+ oxidoreductase (EC 1.1.1.103), no gene assigned. KEGG R01465.
- NH4(+) + 2-oxobutanoate ⇌ L-threonine zwitterion in the intracellular. L-threonine ammonia-lyase (2-oxobutanoate-forming) (EC 4.3.1.19), encoded by MetaCyc_GH5F_1046_MONOMER. KEGG R00996.
- ATP + L-aspartate(1-) ⇌ 4-phosphonato-L-aspartic acid(2-) + ADP in the intracellular. ATP:L-aspartate 4-phosphotransferase (EC 2.7.2.4), encoded by HD1375 or MetaCyc_GH5F_1245_MONOMER. KEGG R00480.
- NH4(+) + pyruvate ⇌ L-serine in the intracellular. L-serine ammonia-lyase (EC 4.2.1.13, 4.3.1.15, 4.3.1.17, 4.3.1.19), encoded by HD1142 or MetaCyc_GH5F_1046_MONOMER. KEGG R00220.
- H(+) + CMP + 3-sn-phosphatidyl-L-serine ⇌ a CDP-diacylglycerol + L-serine in the intracellular. CDP-diacylglycerol:L-serine 3-phosphatidyltransferase (EC 2.7.8.8), encoded by HD0271 or MetaCyc_GH5F_249_MONOMER. KEGG R01800.
- (6R)-5,10-methylenetetrahydrofolate + H2O + glycine ⇌ L-serine + (6S)-5,6,7,8-tetrahydrofolate in the intracellular. 5,10-Methylenetetrahydrofolate:glycine hydroxymethyltransferase (EC 2.1.2.1), no gene assigned. KEGG R00945.
- H2O + O-phospho-L-serine ⇌ L-serine + phosphate in the intracellular. O-phospho-L-serine phosphohydrolase (EC 3.1.3.2, 3.1.3.26, 3.1.3.3, 3.1.3.8), no gene assigned. KEGG R00582.
- H(+) + L-2,4-diazaniumylbutyrate ⇌ CO(2) + propane-1,3-diamine in the intracellular. L-2,4-diaminobutanoate carboxy-lyase (EC 4.1.1.86), encoded by HD0726 or MetaCyc_GH5F_663_MONOMER. KEGG R07650.
- NH4(+) + hydrogen peroxide + methylglyoxal ⇌ ammonioacetone + H2O + dioxygen in the intracellular. aminoacetone:oxygen oxidoreductase(deaminating) (EC 1.4.3.21, 1.4.3.4), no gene assigned. KEGG R02529.

Genes: HD1659, MetaCyc_GH5F_1498_MONOMER, HD0729, MetaCyc_GH5F_665_MONOMER, HD1375, MetaCyc_GH5F_1245_MONOMER, HD1382, MetaCyc_GH5F_1252_MONOMER, HD0847, MetaCyc_GH5F_341_MONOMER, MetaCyc_GH5F_773_MONOMER, HD1142, MetaCyc_GH5F_1046_MONOMER, HD1623, HD0271, MetaCyc_GH5F_249_MONOMER, HD0726, MetaCyc_GH5F_663_MONOMER